A KEGG organism pathway
Organism: Delphinus delphis (saddleback dolphin) (Eukaryotes > Animals > Mammals > Artiodactyla) (part 1 of 3)
Genes are placed on KEGG's reference pathway by orthology. The organism may not use every step.

[Reaction sequence 1]
(1) Glycine <=> 5-Aminolevulinate. Succinyl-CoA + Glycine <=> 5-Aminolevulinate + CoA + CO2 (R00830, EC 2.3.1.37). Catalysed by 5-aminolevulinate synthase: ALAS2 (132417890), ALAS1 (132432353).
(2) 5-Aminolevulinate <=> Porphobilinogen. 2 5-Aminolevulinate <=> Porphobilinogen + 2 H2O (R00036, EC 4.2.1.24). Catalysed by porphobilinogen synthase: ALAD (132427139).
(3) Porphobilinogen <=> Hydroxymethylbilane. 4 Porphobilinogen + H2O <=> Hydroxymethylbilane + 4 Ammonia (R00084, EC 2.5.1.61). Catalysed by hydroxymethylbilane synthase: HMBS (132429474).
(4) Hydroxymethylbilane <=> Uroporphyrinogen III. Hydroxymethylbilane <=> Uroporphyrinogen III + H2O (R03165, EC 4.2.1.75). Catalysed by uroporphyrinogen-III synthase: UROS (132439533).
(5) Uroporphyrinogen III <=> Coproporphyrinogen III. Uroporphyrinogen III <=> Coproporphyrinogen III + 4 CO2 (R03197, EC 4.1.1.37). Catalysed by uroporphyrinogen decarboxylase: UROD (132431474).
(6) Coproporphyrinogen III <=> Protoporphyrinogen IX. Coproporphyrinogen III + Oxygen <=> Protoporphyrinogen IX + 2 CO2 + 2 H2O (R03220, EC 1.3.3.3). Catalysed by coproporphyrinogen III oxidase: CPOX (132424645).
(7) Protoporphyrinogen IX <=> Protoporphyrin. Protoporphyrinogen IX + 3 Oxygen <=> Protoporphyrin + 3 Hydrogen peroxide (R03222, EC 1.3.3.4). Catalysed by protoporphyrinogen/coproporphyrinogen III oxidase: PPOX (132438635).
(8) Protoporphyrin <=> Heme. Protoporphyrin + Fe2+ <=> Heme + 2 H+ (R00310, EC 4.98.1.1). Catalysed by protoporphyrin/coproporphyrin ferrochelatase: FECH (132436303).

[Reaction sequence 2]
(1) Acetyl-CoA <=> Acetoacetyl-CoA. 2 Acetyl-CoA <=> CoA + Acetoacetyl-CoA (R00238, EC 2.3.1.16, 2.3.1.9). Catalysed by acetyl-CoA C-acetyltransferase: ACAT1 (132429554), ACAT2 (132436806); acetyl-CoA acyltransferase 2: ACAA2 (132436278); acetyl-CoA acyltransferase: HADHB (132435068); acetyl-CoA acyltransferase 1: ACAA1 (132432155).
(2) Acetoacetyl-CoA + Acetyl-CoA <=> (S)-3-Hydroxy-3-methylglutaryl-CoA. (S)-3-Hydroxy-3-methylglutaryl-CoA + CoA <=> Acetyl-CoA + H2O + Acetoacetyl-CoA (R01978, EC 2.3.3.10). Catalysed by hydroxymethylglutaryl-CoA synthase: HMGCS2 (132423596), HMGCS1 (132423598).
(3) (S)-3-Hydroxy-3-methylglutaryl-CoA <=> (R)-Mevalonate. (R)-Mevalonate + CoA + 2 NADP+ <=> (S)-3-Hydroxy-3-methylglutaryl-CoA + 2 NADPH + 2 H+ (R02082, EC 1.1.1.34). Catalysed by hydroxymethylglutaryl-CoA reductase (NADPH): HMGCR (132423494).
(4) (R)-Mevalonate <=> (R)-5-Phosphomevalonate. ATP + (R)-Mevalonate <=> ADP + (R)-5-Phosphomevalonate (R02245, EC 2.7.1.36). Catalysed by mevalonate kinase: 132425884, MVK (132435949).
(5) (R)-5-Phosphomevalonate <=> (R)-5-Diphosphomevalonate. ATP + (R)-5-Phosphomevalonate <=> ADP + (R)-5-Diphosphomevalonate (R03245, EC 2.7.4.2). Catalysed by phosphomevalonate kinase: PMVK (132422860).
(6) (R)-5-Diphosphomevalonate <=> Isopentenyl diphosphate. ATP + (R)-5-Diphosphomevalonate <=> ADP + Orthophosphate + Isopentenyl diphosphate + CO2 (R01121, EC 4.1.1.33). Catalysed by diphosphomevalonate decarboxylase: MVD (132415928).
(7) Isopentenyl diphosphate <=> Dimethylallyl diphosphate (R01123, EC 5.3.3.2). Catalysed by isopentenyl-diphosphate Delta-isomerase: 132420640.

[Reaction sequence 3]
(1) Dimethylallyl diphosphate + Isopentenyl diphosphate <=> Geranyl diphosphate. Dimethylallyl diphosphate + Isopentenyl diphosphate <=> Diphosphate + Geranyl diphosphate (R01658, EC 2.5.1.1). Catalysed by farnesyl diphosphate synthase: 132423906, FDPS (132437876); geranylgeranyl diphosphate synthase, type III: 132418458, GGPS1 (132440042).
(2) Geranyl diphosphate + Isopentenyl diphosphate <=> trans,trans-Farnesyl diphosphate. Geranyl diphosphate + Isopentenyl diphosphate <=> Diphosphate + trans,trans-Farnesyl diphosphate (R02003, EC 2.5.1.10). Catalysed by farnesyl diphosphate synthase: 132423906, FDPS; geranylgeranyl diphosphate synthase, type III: 132418458, GGPS1.
(3) trans,trans-Farnesyl diphosphate + Isopentenyl diphosphate <=> Geranylgeranyl diphosphate. trans,trans-Farnesyl diphosphate + Isopentenyl diphosphate <=> Diphosphate + Geranylgeranyl diphosphate (R02061, EC 2.5.1.29). Catalysed by geranylgeranyl diphosphate synthase, type III: 132418458, GGPS1.

[Reaction sequence 4 (genes listed for only part of it)]
(1) trans,trans-Farnesyl diphosphate <=> Presqualene diphosphate. 2 trans,trans-Farnesyl diphosphate <=> Diphosphate + Presqualene diphosphate (R00702, EC 2.5.1.21). Catalysed by farnesyl-diphosphate farnesyltransferase: FDFT1 (132427599).
(2) Presqualene diphosphate <=> Squalene. Presqualene diphosphate + NADPH + H+ <=> Diphosphate + Squalene + NADP+ (R02872, EC 2.5.1.21). Catalysed by farnesyl-diphosphate farnesyltransferase: FDFT1.
(3) Squalene <=> (S)-2,3-Epoxysqualene. Squalene + Oxygen + [Reduced NADPH---hemoprotein reductase] <=> (S)-2,3-Epoxysqualene + [Oxidized NADPH---hemoprotein reductase] + H2O (R02874, EC 1.14.14.17). Catalysed by squalene monooxygenase: SQLE (132413264).
(4) (S)-2,3-Epoxysqualene <=> Lanosterol (R03199, EC 5.4.99.7). Catalysed by lanosterol synthase: LSS (132424494).
(5) Lanosterol <=> 4,4-Dimethyl-5alpha-cholesta-8,14,24-trien-3beta-ol. Lanosterol + 3 [Reduced NADPH---hemoprotein reductase] + 3 Oxygen <=> 4,4-Dimethyl-5alpha-cholesta-8,14,24-trien-3beta-ol + Formate + 3 [Oxidized NADPH---hemoprotein reductase] + 4 H2O (R05640, EC 1.14.14.154). Catalysed by sterol 14alpha-demethylase: CYP51A1 (132431051).
(6) 4,4-Dimethyl-5alpha-cholesta-8,14,24-trien-3beta-ol <=> 14-Demethyllanosterol. 14-Demethyllanosterol + NADP+ <=> 4,4-Dimethyl-5alpha-cholesta-8,14,24-trien-3beta-ol + NADPH + H+ (R05639, EC 1.3.1.70). Catalysed by Delta14-sterol reductase: TM7SF2 (132430059); Delta14-sterol reductase (lamin-B receptor): LBR (132414804).
(7) 14-Demethyllanosterol <=> 4alpha-Methylzymosterol-4-carboxylate. 14-Demethyllanosterol + 6 Ferrocytochrome b5 + 3 Oxygen + 6 H+ <=> 4alpha-Methylzymosterol-4-carboxylate + 6 Ferricytochrome b5 + 4 H2O (R07509, EC 1.14.18.9). Catalysed by methylsterol monooxygenase: MSMO1 (132425837), 132437086.
(8) 4alpha-Methylzymosterol-4-carboxylate <=> 3-Keto-4-methylzymosterol. Reaction R07494. No gene is listed for this step.
(9) 3-Keto-4-methylzymosterol <=> 4alpha-Methylzymosterol. 3-Keto-4-methylzymosterol + NADPH + H+ <=> 4alpha-Methylzymosterol + NADP+ (R07495, EC 1.1.1.270). Catalysed by 17beta-estradiol 17-dehydrogenase / 3beta-hydroxysteroid 3-dehydrogenase: HSD17B7 (132438975).
(10) 4alpha-Methylzymosterol <=> 4alpha-Carboxy-5alpha-cholesta-8,24-dien-3beta-ol. 4alpha-Methylzymosterol + 6 Ferrocytochrome b5 + 3 Oxygen + 6 H+ <=> 4alpha-Carboxy-5alpha-cholesta-8,24-dien-3beta-ol + 6 Ferricytochrome b5 + 4 H2O (R12403, EC 1.14.18.9). Catalysed by methylsterol monooxygenase: MSMO1, 132437086.
(11) 4alpha-Carboxy-5alpha-cholesta-8,24-dien-3beta-ol <=> Zymosterone. Reaction R12404. No gene is listed for this step.
(12) Zymosterone <=> Zymosterol. Zymosterone + NADPH + H+ <=> Zymosterol + NADP+ (R12405, EC 1.1.1.270). Catalysed by 17beta-estradiol 17-dehydrogenase / 3beta-hydroxysteroid 3-dehydrogenase: HSD17B7.
(13) Zymosterol <=> Fecosterol. Reaction R04427. No gene is listed for this step.
(14) Fecosterol => Episterol. Reaction R07497. No gene is listed for this step.
(15) Episterol <=> 5-Dehydroepisterol. Episterol + 2 Ferrocytochrome b5 + Oxygen + 2 H+ <=> 5-Dehydroepisterol + 2 Ferricytochrome b5 + 2 H2O (R07491, EC 1.14.19.20). Catalysed by Delta7-sterol 5-desaturase: SC5D (132429455), 132439289.
(16) 5-Dehydroepisterol <=> Ergosta-5,7,22,24(28)-tetraen-3beta-ol. Reaction R07506. No gene is listed for this step.
(17) Ergosta-5,7,22,24(28)-tetraen-3beta-ol <=> Ergosterol. Reaction R05641. No gene is listed for this step.
(18) Ergosterol => Vitamin D2. Ergosterol + hn <=> Vitamin D2 (R03677). Non-enzymatic.

[Reaction sequence 5 (genes listed for only part of it)]
(1) D-Ribulose 1,5-bisphosphate <=> 2-Phosphoglycolate + 3-Phospho-D-glycerate. Reaction R03140. No gene is listed for this step.
(2) 2-Phosphoglycolate <=> Glycolate. 2-Phosphoglycolate + H2O <=> Glycolate + Orthophosphate (R01334, EC 3.1.3.18). Catalysed by phosphoglycolate phosphatase: PGP (132437926).
(3) Glycolate + Oxygen <=> Glyoxylate + Hydrogen peroxide (R00475, EC 1.1.3.15). Catalysed by (S)-2-hydroxy-acid oxidase: HAO2 (132435847), HAO1 (132437789).
(4) Hydrogen peroxide <=> Oxygen. 2 Hydrogen peroxide <=> Oxygen + 2 H2O (R00009, EC 1.11.1.6). Catalysed by catalase: CAT (132429863).
(5) From the product of step 3: Glyoxylate + L-Glutamate <=> 2-Oxoglutarate + Glycine. Glycine + 2-Oxoglutarate <=> Glyoxylate + L-Glutamate (R00372, EC 2.6.1.44). Catalysed by alanine-glyoxylate transaminase / (R)-3-amino-2-methylpropionate-pyruvate transaminase: AGXT2 (132423639); alanine-glyoxylate transaminase / serine-glyoxylate transaminase / serine-pyruvate transaminase: AGXT (132428251).
Alternative to step 5: Glyoxylate => Glycine. L-Alanine + Glyoxylate <=> Pyruvate + Glycine (R00369, EC 2.6.1.44). Catalysed by alanine-glyoxylate transaminase / (R)-3-amino-2-methylpropionate-pyruvate transaminase: AGXT2; alanine-glyoxylate transaminase / serine-glyoxylate transaminase / serine-pyruvate transaminase: AGXT.
(6) Glycine <=> L-Serine. 5,10-Methylenetetrahydrofolate + Glycine + H2O <=> Tetrahydrofolate + L-Serine (R00945, EC 2.1.2.1). Catalysed by glycine hydroxymethyltransferase: SHMT1 (132414607), SHMT2 (132433808).
(7) L-Serine + Glyoxylate <=> Hydroxypyruvate + Glycine (R00588, EC 2.6.1.45). Catalysed by alanine-glyoxylate transaminase / serine-glyoxylate transaminase / serine-pyruvate transaminase: AGXT.
(8) Hydroxypyruvate <=> D-Glycerate. D-Glycerate + NAD+ <=> Hydroxypyruvate + NADH + H+ (R01388, EC 1.1.1.81). Catalysed by glyoxylate/hydroxypyruvate reductase: GRHPR (132427243). Alternatively: D-Glycerate + NADP+ <=> Hydroxypyruvate + NADPH + H+ (R01392, EC 1.1.1.79, 1.1.1.81). Catalysed by glyoxylate/hydroxypyruvate reductase: GRHPR.
(9) D-Glycerate <=> 3-Phospho-D-glycerate. Reaction R01514. No gene is listed for this step.
(10) From the product of step 7: Glycine <=> Ammonia. Glycine + Tetrahydrofolate + NAD+ <=> 5,10-Methylenetetrahydrofolate + Ammonia + CO2 + NADH + H+ (R01221, EC 1.4.1.27). Catalysed by glycine cleavage system P protein (glycine dehydrogenase): GLDC (132427344); dihydrolipoyl dehydrogenase: DLD (132430913); glycine cleavage system T protein (aminomethyltransferase): AMT (132432291); glycine cleavage system H protein: GCSH (132416305), 132422325.

[Reaction sequence 6 (genes listed for only part of it)]
(1) Ammonia <=> L-Glutamine. ATP + L-Glutamate + Ammonia <=> ADP + Orthophosphate + L-Glutamine (R00253, EC 6.3.1.2). Catalysed by glutamine synthetase: GLUL (132440053).
(2) L-Glutamine <=> Carbamoyl phosphate. 2 ATP + L-Glutamine + HCO3- + H2O <=> 2 ADP + Orthophosphate + L-Glutamate + Carbamoyl phosphate (R00575, EC 6.3.5.5). Catalysed by carbamoyl-phosphate synthase / aspartate carbamoyltransferase / dihydroorotase: CAD (132435048).
(3) Carbamoyl phosphate <=> L-Citrulline. Carbamoyl phosphate + L-Ornithine <=> Orthophosphate + L-Citrulline (R01398, EC 2.1.3.3). Catalysed by ornithine carbamoyltransferase: OTC (132418844).
(4) L-Citrulline <=> N-(L-Arginino)succinate. ATP + L-Citrulline + L-Aspartate <=> AMP + Diphosphate + N-(L-Arginino)succinate (R01954, EC 6.3.4.5). Catalysed by argininosuccinate synthase: ASS1 (132426994).
(5) N-(L-Arginino)succinate <=> L-Arginine. N-(L-Arginino)succinate <=> Fumarate + L-Arginine (R01086, EC 4.3.2.1). Catalysed by argininosuccinate lyase: ASL (132438202).
(6) L-Arginine <=> CO2 + Ammonia. Reaction R13308. No gene is listed for this step.

[Reaction sequence 7 (genes listed for only part of it)]
(1) Acetyl-CoA + Oxaloacetate <=> Citrate. Citrate + CoA <=> Acetyl-CoA + H2O + Oxaloacetate (R00351, EC 2.3.3.1). Catalysed by citrate synthase: CS (132433780).
(2) Citrate <=> cis-Aconitate. Citrate <=> cis-Aconitate + H2O (R01325, EC 4.2.1.3). Catalysed by aconitate hydratase: ACO1 (132427425), ACO2 (132434115).
(3) cis-Aconitate <=> Isocitrate. Isocitrate <=> cis-Aconitate + H2O (R01900, EC 4.2.1.3). Catalysed by aconitate hydratase: ACO1, ACO2.
(4) Isocitrate <=> Glyoxylate. Reaction R00479. No gene is listed for this step.
(5) Acetyl-CoA + Glyoxylate => (S)-Malate. Reaction R00472 or R00473 then R10612. No gene is listed for this step.
(6) (S)-Malate <=> Oxaloacetate. (S)-Malate + NAD+ <=> Oxaloacetate + NADH + H+ (R00342, EC 1.1.1.37). Catalysed by malate dehydrogenase: MDH1 (132434867); malate dehydrogenase: MDH2 (132438249).

[Further reactions]
Obtusifoliol <=> 4alpha-Methyl-5alpha-ergosta-8,14,24(28)-trien-3beta-ol. Obtusifoliol + 3 [Reduced NADPH---hemoprotein reductase] + 3 Oxygen <=> 4alpha-Methyl-5alpha-ergosta-8,14,24(28)-trien-3beta-ol + Formate + 3 [Oxidized NADPH---hemoprotein reductase] + 4 H2O (R05731, EC 1.14.14.154). Catalysed by sterol 14alpha-demethylase: CYP51A1.
4alpha-Methyl-5alpha-ergosta-8,14,24(28)-trien-3beta-ol <=> 4alpha-Methylfecosterol. 4alpha-Methyl-5alpha-ergosta-8,14,24(28)-trien-3beta-ol + NADPH + H+ <=> 4alpha-Methylfecosterol + NADP+ (R07483, EC 1.3.1.70). Catalysed by Delta14-sterol reductase: TM7SF2.
4alpha-Methylfecosterol <=> 24-Methylenelophenol (R07484, EC 5.3.3.5). Catalysed by cholestenol Delta-isomerase: EBP (132417978).
Delta7-Avenasterol <=> 5-Dehydroavenasterol. Delta7-Avenasterol + 2 Ferrocytochrome b5 + Oxygen + 2 H+ <=> 5-Dehydroavenasterol + 2 Ferricytochrome b5 + 2 H2O (R07486, EC 1.14.19.20). Catalysed by Delta7-sterol 5-desaturase: SC5D, 132439289.
5-Dehydroavenasterol <=> Isofucosterol (R07487, EC 1.3.1.21). Catalysed by 7-dehydrocholesterol reductase: DHCR7 (132430160).
Isofucosterol <=> beta-Sitosterol. Isofucosterol + NADPH + H+ <=> beta-Sitosterol + NADP+ (R07488, EC 1.3.1.-). Catalysed by Delta24-sterol reductase: DHCR24 (132432350).
5-Dehydroepisterol <=> 24-Methylenecholesterol (R07492, EC 1.3.1.21). Catalysed by 7-dehydrocholesterol reductase: DHCR7.
24-Methylenecholesterol <=> Campesterol. 24-Methylenecholesterol + NADPH + H+ <=> Campesterol + NADP+ (R07493, EC 1.3.1.-). Catalysed by Delta24-sterol reductase: DHCR24.
OPC8-CoA <=> trans-2-Enoyl-OPC8-CoA. OPC8-CoA + FAD <=> trans-2-Enoyl-OPC8-CoA + FADH2 (R07888, EC 1.3.3.6). Catalysed by acyl-CoA oxidase: ACOX1 (132414028), ACOX3 (132426185).
3-Oxo-OPC8-CoA <=> OPC6-CoA. OPC6-CoA + Acetyl-CoA <=> CoA + 3-Oxo-OPC8-CoA (R07891, EC 2.3.1.16). Catalysed by acetyl-CoA acyltransferase 1: ACAA1.
OPC6-CoA <=> trans-2-Enoyl-OPC6-CoA. OPC6-CoA + FAD <=> trans-2-Enoyl-OPC6-CoA + FADH2 (R07892, EC 1.3.3.6). Catalysed by acyl-CoA oxidase: ACOX1, ACOX3.
3-Oxo-OPC6-CoA <=> OPC4-CoA. OPC4-CoA + Acetyl-CoA <=> CoA + 3-Oxo-OPC6-CoA (R07895, EC 2.3.1.16). Catalysed by acetyl-CoA acyltransferase 1: ACAA1.
OPC4-CoA <=> trans-2-Enoyl-OPC4-CoA. OPC4-CoA + FAD <=> trans-2-Enoyl-OPC4-CoA + FADH2 (R07896, EC 1.3.3.6). Catalysed by acyl-CoA oxidase: ACOX1, ACOX3.
3-Oxo-OPC4-CoA <=> (+)-7-Isojasmonic acid CoA. (+)-7-Isojasmonic acid CoA + Acetyl-CoA <=> CoA + 3-Oxo-OPC4-CoA (R07899, EC 2.3.1.16). Catalysed by acetyl-CoA acyltransferase 1: ACAA1.
3-Methyl-2-oxobutanoic acid <=> L-Valine. L-Valine + 2-Oxoglutarate <=> 3-Methyl-2-oxobutanoic acid + L-Glutamate (R01214, EC 2.6.1.42). Catalysed by branched-chain amino acid aminotransferase: BCAT2 (132416009), BCAT1 (132434465).
(S)-3-Methyl-2-oxopentanoic acid <=> L-Isoleucine. L-Isoleucine + 2-Oxoglutarate <=> (S)-3-Methyl-2-oxopentanoic acid + L-Glutamate (R02199, EC 2.6.1.42). Catalysed by branched-chain amino acid aminotransferase: BCAT2, BCAT1.
L-Glutamate <=> L-Glutamyl-tRNA(Glu). tRNA(Glu) + L-Glutamate + ATP <=> L-Glutamyl-tRNA(Glu) + Diphosphate + AMP (R05578, EC 6.1.1.17). Catalysed by glutamyl-tRNA synthetase: 132418721, EARS2 (132438077); bifunctional glutamyl/prolyl-tRNA synthetase: EPRS1 (132415096).
Riboflavin <=> FMN. ATP + Riboflavin <=> ADP + FMN (R00549, EC 2.7.1.26). Catalysed by riboflavin kinase: RFK (132427285).
FMN <=> FAD. ATP + FMN <=> Diphosphate + FAD (R00161, EC 2.7.7.2). Catalysed by FAD synthetase: FLAD1 (132437572).
4-Hydroxybenzoate + all-trans-Polyprenyl diphosphate <=> 4-Hydroxy-3-polyprenylbenzoate. all-trans-Polyprenyl diphosphate + 4-Hydroxybenzoate <=> 4-Hydroxy-3-polyprenylbenzoate + Diphosphate (R05000, EC 2.5.1.39). Catalysed by 4-hydroxybenzoate polyprenyltransferase: COQ2 (132425363).
2-Methoxy-6-all-trans-polyprenyl-1,4-benzoquinol <=> 5-Methoxy-2-methyl-3-(all-trans-polyprenyl)benzene-1,4-diol. S-Adenosyl-L-methionine + 2-Methoxy-6-all-trans-polyprenyl-1,4-benzoquinol <=> S-Adenosyl-L-homocysteine + 5-Methoxy-2-methyl-3-(all-trans-polyprenyl)benzene-1,4-diol (R09737, EC 2.1.1.201). Catalysed by 2-methoxy-6-polyprenyl-1,4-benzoquinol methylase: COQ5 (132435931).
D-Fructose 6-phosphate <=> D-Mannose 6-phosphate. D-Mannose 6-phosphate <=> D-Fructose 6-phosphate (R00772, EC 5.3.1.8). Catalysed by mannose-6-phosphate isomerase: MPI (132420824).
D-Mannose 6-phosphate <=> D-Mannose 1-phosphate (R01818, EC 5.4.2.8). Catalysed by phosphomannomutase: PMM1 (132434117), PMM2 (132437994).
D-Mannose 1-phosphate <=> GDP-mannose. GTP + D-Mannose 1-phosphate <=> Diphosphate + GDP-mannose (R00885, EC 2.7.7.13). Catalysed by mannose-1-phosphate guanylyltransferase: GMPPA (132428344), GMPPB (132432303).
L-Galactose <=> L-Galactono-1,4-lactone. L-Galactose + NAD+ <=> L-Galactono-1,4-lactone + NADH + H+ (R07675, EC 1.1.1.122). Catalysed by D-threo-aldose 1-dehydrogenase: HSD17B14 (132416010).
L-Methionine <=> S-Adenosyl-L-methionine. Orthophosphate + Diphosphate + S-Adenosyl-L-methionine <=> ATP + L-Methionine + H2O (R00177, EC 2.5.1.6). Catalysed by S-adenosylmethionine synthetase: MAT2B (132423085), MAT2A (132435276), MAT1A (132439889).
L-Tryptophan <=> Tryptamine. L-Tryptophan <=> Tryptamine + CO2 (R00685, EC 4.1.1.105, 4.1.1.28). Catalysed by aromatic-L-amino-acid/L-tryptophan decarboxylase: DDC (132430847).
Amylose <=> Starch (R02110, EC 2.4.1.18). Catalysed by 1,4-alpha-glucan branching enzyme: GBE1 (132424623).
L-Aspartate <=> beta-Alanine. L-Aspartate <=> beta-Alanine + CO2 (R00489, EC 4.1.1.11, 4.1.1.15). Catalysed by glutamate decarboxylase: GAD2 (132419902), GAD1 (132428126), 132435771; sulfinoalanine decarboxylase / aspartate 1-decarboxylase: GADL1 (132431609), CSAD (132433718).
dTDP-glucose <=> dTDP-4-oxo-6-deoxy-D-glucose. dTDP-glucose <=> dTDP-4-oxo-6-deoxy-D-glucose + H2O (R06513, EC 4.2.1.46). Catalysed by dTDP-glucose 4,6-dehydratase: TGDS (132413647).
Phenylpyruvate <=> L-Phenylalanine. L-Phenylalanine + 2-Oxoglutarate <=> Phenylpyruvate + L-Glutamate (R00694, EC 2.6.1.1, 2.6.1.5). Catalysed by tyrosine aminotransferase: TAT (132416322); aspartate aminotransferase, cytoplasmic: GOT1L1 (132417587), GOT1 (132439718); aspartate aminotransferase, mitochondrial: GOT2 (132416510).
24-Methylenecholesterol <=> 24-epi-Campesterol. 24-Methylenecholesterol + NADPH + H+ <=> 24-epi-Campesterol + NADP+ (R11096, EC 1.3.1.-). Catalysed by Delta24-sterol reductase: DHCR24.
trans,trans-Farnesyl diphosphate <=> ditrans,polycis-Polyprenyl diphosphate. trans,trans-Farnesyl diphosphate + n Isopentenyl diphosphate <=> ditrans,polycis-Polyprenyl diphosphate + n Diphosphate (R05556, EC 2.5.1.87). Catalysed by ditrans,polycis-polyprenyl diphosphate synthase: DHDDS (132428693); dehydrodolichyl diphosphate syntase complex subunit NUS1: NUS1 (132436962).
trans,trans-Farnesyl diphosphate <=> all-trans-Decaprenyl diphosphate. trans,trans-Farnesyl diphosphate + 7 Isopentenyl diphosphate <=> all-trans-Decaprenyl diphosphate + 7 Diphosphate (R09249, EC 2.5.1.91). Catalysed by decaprenyl-diphosphate synthase subunit 1: PDSS1 (132421046); decaprenyl-diphosphate synthase subunit 2: PDSS2 (132437019).
trans,trans-Farnesyl diphosphate <=> S-Farnesyl protein. trans,trans-Farnesyl diphosphate + Protein-cysteine <=> S-Farnesyl protein + Diphosphate (R09844, EC 2.5.1.58). Catalysed by protein farnesyltransferase subunit beta: FNTB (132420196); protein farnesyltransferase/geranylgeranyltransferase type-1 subunit alpha: FNTA (132417509).
S-Farnesyl protein <=> Protein C-terminal S-farnesyl-L-cysteine. S-Farnesyl protein + H2O <=> Protein C-terminal S-farnesyl-L-cysteine + Peptide (R09845, EC 3.4.24.84). Catalysed by STE24 endopeptidase: ZMPSTE24 (132430843); intramembrane prenyl-peptidase: RCE1 (132430116).
Protein C-terminal S-farnesyl-L-cysteine <=> Protein C-terminal S-farnesyl-L-cysteine methyl ester. S-Adenosyl-L-methionine + Protein C-terminal S-farnesyl-L-cysteine <=> S-Adenosyl-L-homocysteine + Protein C-terminal S-farnesyl-L-cysteine methyl ester (R04496, EC 2.1.1.100). Catalysed by protein-S-isoprenylcysteine O-methyltransferase: ICMT (132426618).
Farnesylcysteine <=> 2-trans,6-trans-Farnesal. Farnesylcysteine + Oxygen + H2O <=> 2-trans,6-trans-Farnesal + L-Cysteine + Hydrogen peroxide (R09562, EC 1.8.3.5, 1.8.3.6). Catalysed by prenylcysteine oxidase / farnesylcysteine lyase: PCYOX1L (132423163), PCYOX1 (132434818).
Lanosterol <=> 4,4-Dimethyl-5alpha-cholesta-8,14,24-trien-3beta-ol. Lanosterol + 6 Reduced ferredoxin + 6 H+ + 3 Oxygen <=> 4,4-Dimethyl-5alpha-cholesta-8,14,24-trien-3beta-ol + Formate + 6 Oxidized ferredoxin + 4 H2O (R12323, EC 1.14.15.36). Catalysed by sterol 14alpha-demethylase: CYP51A1.
Zymosterol <=> 5alpha-Cholest-8-en-3beta-ol. Zymosterol + NADPH + H+ <=> 5alpha-Cholest-8-en-3beta-ol + NADP+ (R07498, EC 1.3.1.72). Catalysed by Delta24-sterol reductase: DHCR24.
Acyl-carrier protein + Malonyl-CoA <=> Malonyl-[acyl-carrier protein]. Malonyl-CoA + Acyl-carrier protein <=> CoA + Malonyl-[acyl-carrier protein] (R01626, EC 2.3.1.39). Catalysed by [acyl-carrier-protein] S-malonyltransferase: MCAT (132434140).
Acetyl-CoA + Oxaloacetate <=> Citrate. ATP + Citrate + CoA <=> ADP + Orthophosphate + Acetyl-CoA + Oxaloacetate (R00352, EC 2.3.3.8). Catalysed by ATP citrate (pro-S)-lyase: ACLY (132414582).
Acetyl-CoA <=> Malonyl-CoA. ATP + Acetyl-CoA + HCO3- <=> ADP + Orthophosphate + Malonyl-CoA (R00742, EC 6.4.1.2). Catalysed by acetyl-CoA carboxylase / biotin carboxylase 2: ACACB (132435955); acetyl-CoA carboxylase / biotin carboxylase 1: ACACA (132414728).
Acetaldehyde <=> Acetate. Acetaldehyde + NAD+ + H2O <=> Acetate + NADH + H+ (R00710, EC 1.2.1.3). Catalysed by aldehyde dehydrogenase (NAD+): ALDH3A2 (132414154), ALDH1B1 (132427231), ALDH2 (132435920); aldehyde dehydrogenase family 9 member A1: ALDH9A1 (132439008); aldehyde dehydrogenase family 7 member A1: ALDH7A1 (132423325).
Acetate <=> Acetyl-CoA. ATP + Acetate + CoA <=> AMP + Diphosphate + Acetyl-CoA (R00235, EC 6.2.1.1). Catalysed by acetyl-CoA synthetase: ACSS2 (132437603), ACSS1 (132437813).
Propanoyl-CoA + Acetyl-CoA <=> 2-Methylacetoacetyl-CoA. Propanoyl-CoA + Acetyl-CoA <=> CoA + 2-Methylacetoacetyl-CoA (R00927, EC 2.3.1.16). Catalysed by acetyl-CoA acyltransferase 2: ACAA2; acetyl-CoA acyltransferase: HADHB; acetyl-CoA acyltransferase 1: ACAA1.
Acetaldehyde <=> Acetate. Acetaldehyde + NADP+ + H2O <=> Acetate + NADPH + H+ (R00711, EC 1.2.1.5). Catalysed by aldehyde dehydrogenase (NAD(P)+): ALDH3A1 (132415082), 132429299, ALDH3B1 (132430136).
Very-long-chain acyl-CoA + Malonyl-CoA <=> Very-long-chain 3-oxoacyl-CoA. Very-long-chain acyl-CoA + Malonyl-CoA <=> Very-long-chain 3-oxoacyl-CoA + CO2 + CoA (R10825, EC 2.3.1.199). Catalysed by elongation of very long chain fatty acids protein 6: ELOVL6 (132426111); elongation of very long chain fatty acids protein 2: ELOVL2 (132431816); elongation of very long chain fatty acids protein 5: 132431925; elongation of very long chain fatty acids protein 1: ELOVL1 (132431190); elongation of very long chain fatty acids protein 3: ELOVL3 (132439315); elongation of very long chain fatty acids protein 4: ELOVL4 (132437090); elongation of very long chain fatty acids protein 7: ELOVL7 (132423556).
Malonyl-CoA <=> Dodecanoyl-[acyl-carrier protein]. Malonyl-CoA + Acetyl-CoA <=> Dodecanoyl-[acyl-carrier protein] (R11671). Catalysed by [acyl-carrier-protein] S-malonyltransferase: MCAT.
4-Hydroxybenzoate + all-trans-Nonaprenyl diphosphate <=> 3-Nonaprenyl-4-hydroxybenzoate. all-trans-Nonaprenyl diphosphate + 4-Hydroxybenzoate <=> Diphosphate + 3-Nonaprenyl-4-hydroxybenzoate (R07273, EC 2.5.1.39). Catalysed by 4-hydroxybenzoate polyprenyltransferase: COQ2.
(9Z,12Z,15Z)-Octadecatrienoic acid <=> Stearidonic acid. (9Z,12Z,15Z)-Octadecatrienoic acid + Reduced acceptor + Oxygen <=> Stearidonic acid + Acceptor + 2 H2O (R07861, EC 1.14.19.-). Catalysed by acyl-CoA 6-desaturase (Delta-6 desaturase): FADS2 (132429973).
L-Aspartate <=> Oxaloacetate. L-Aspartate + 2-Oxoglutarate <=> Oxaloacetate + L-Glutamate (R00355, EC 2.6.1.1). Catalysed by aspartate aminotransferase, cytoplasmic: GOT1L1, GOT1; aspartate aminotransferase, mitochondrial: GOT2.
Pyruvate <=> Phosphoenolpyruvate. ATP + Pyruvate <=> ADP + Phosphoenolpyruvate (R00200, EC 2.7.1.40). Catalysed by pyruvate kinase: PKM (132420852); pyruvate kinase isozymes R/L: PKLR (132437772).
Pyruvate <=> Acetyl-CoA. Pyruvate + CoA + NAD+ <=> Acetyl-CoA + CO2 + NADH + H+ (R00209, EC 1.2.1.104). Catalysed by pyruvate dehydrogenase E1 component subunit alpha: 132418742, 132418743, PDHA2 (132425291); pyruvate dehydrogenase E1 component subunit beta: PDHB (132432414); dihydrolipoyl dehydrogenase: DLD; pyruvate dehydrogenase E2 component (dihydrolipoyllysine-residue acetyltransferase): DLAT (132429533).

The pathway described above: Biosynthesis of secondary metabolites - Delphinus delphis (saddleback dolphin)
KEGG pathway ddp01110
Class: Pathway map
